Pathway: Integrated stress response (ISR) signaling pathway - Polynucleobacter sp. KF022
KEGG pathway polk04156
Organism: Polynucleobacter sp. KF022 (Prokaryotes > Bacteria > Betaproteobacteria > Polynucleobacter)
Projected from a reference pathway through KEGG orthologs, so not all of it need apply to this organism.
Only part of this genome's gene assignments is listed here.
Class: Cellular Processes > Cell growth and death

Genes
* dnaK (PKF022_15800): molecular chaperone DnaK [K04043]
* groL1 (PKF022_16140): chaperonin GroEL [K04077; EC 5.6.1.7]
